A KEGG organism pathway
Organism: Prodigiosinella confusarubida ATCC 39006 (Prokaryotes > Bacteria > Enterobacteria > Prodigiosinella)
Projected from a reference pathway through KEGG orthologs, so not all of it need apply to this organism.

## Reaction sequence 1
(1) beta-D-Glucose 6-phosphate => D-Glucono-1,5-lactone 6-phosphate. beta-D-Glucose 6-phosphate + NADP+ <=> D-Glucono-1,5-lactone 6-phosphate + NADPH + H+ (R02736, EC 1.1.1.363, 1.1.1.49). Catalysed by glucose-6-phosphate 1-dehydrogenase: zwf (CWC46_15200). Alternatively: beta-D-Glucose 6-phosphate + NAD+ <=> D-Glucono-1,5-lactone 6-phosphate + NADH + H+ (R10907, EC 1.1.1.363). Catalysed by glucose-6-phosphate 1-dehydrogenase: zwf.
(2) D-Glucono-1,5-lactone 6-phosphate => 6-Phospho-D-gluconate. D-Glucono-1,5-lactone 6-phosphate + H2O <=> 6-Phospho-D-gluconate (R02035, EC 3.1.1.31). Catalysed by 6-phosphogluconolactonase: CWC46_17900.
(3) 6-Phospho-D-gluconate => D-Ribulose 5-phosphate. 6-Phospho-D-gluconate + NADP+ <=> D-Ribulose 5-phosphate + CO2 + NADPH + H+ (R01528, EC 1.1.1.44). Catalysed by 6-phosphogluconate dehydrogenase: CWC46_17845. Alternatively: 6-Phospho-D-gluconate + NAD+ <=> D-Ribulose 5-phosphate + CO2 + NADH + H+ (R10221, EC 1.1.1.343). Catalysed by 6-phosphogluconate dehydrogenase: CWC46_17845.
(4) D-Ribulose 5-phosphate <=> D-Xylulose 5-phosphate (R01529, EC 5.1.3.1). Catalysed by ribulose-phosphate 3-epimerase: CWC46_00555.
(5) From the product of step 3: D-Ribulose 5-phosphate <=> D-Ribose 5-phosphate. D-Ribose 5-phosphate <=> D-Ribulose 5-phosphate (R01056, EC 5.3.1.6). Catalysed by ribose 5-phosphate isomerase A: CWC46_05735; ribose 5-phosphate isomerase B: rpiB (CWC46_10715).
(6) D-Ribose 5-phosphate + D-Xylulose 5-phosphate <=> Sedoheptulose 7-phosphate + D-Glyceraldehyde 3-phosphate. Sedoheptulose 7-phosphate + D-Glyceraldehyde 3-phosphate <=> D-Ribose 5-phosphate + D-Xylulose 5-phosphate (R01641, EC 2.2.1.1). Catalysed by transketolase: tkt (CWC46_05670), CWC46_09310, CWC46_09315.
(7) Sedoheptulose 7-phosphate + D-Glyceraldehyde 3-phosphate <=> D-Erythrose 4-phosphate + D-Fructose 6-phosphate (R08575, EC 2.2.1.2). Catalysed by transaldolase: tal (CWC46_05815), tal (CWC46_21030).
(8) D-Erythrose 4-phosphate + D-Xylulose 5-phosphate <=> D-Fructose 6-phosphate + D-Glyceraldehyde 3-phosphate. D-Fructose 6-phosphate + D-Glyceraldehyde 3-phosphate <=> D-Erythrose 4-phosphate + D-Xylulose 5-phosphate (R01067, EC 2.2.1.1). Catalysed by transketolase: tkt, CWC46_09310, CWC46_09315.
(9) D-Fructose 6-phosphate <=> alpha-D-Glucose 6-phosphate. alpha-D-Glucose 6-phosphate <=> D-Fructose 6-phosphate (R13199, EC 5.3.1.9). Catalysed by glucose-6-phosphate isomerase: CWC46_05615.
(10) alpha-D-Glucose 6-phosphate <=> beta-D-Glucose 6-phosphate (R02739, EC 5.3.1.9). Catalysed by glucose-6-phosphate isomerase: CWC46_05615.

## Reaction sequence 2
(1) alpha-D-Glucose => alpha-D-Glucose 6-phosphate. ATP + alpha-D-Glucose <=> ADP + alpha-D-Glucose 6-phosphate (R01786, EC 2.7.1.2). Catalysed by glucokinase: CWC46_01620.
(2) alpha-D-Glucose 6-phosphate <=> D-Fructose 6-phosphate. Reaction R13199 (CWC46_05615), as in step 9 of reaction sequence 1.
(3) D-Fructose 6-phosphate => D-Fructose 1,6-bisphosphate. ATP + D-Fructose 6-phosphate <=> ADP + D-Fructose 1,6-bisphosphate (R00756, EC 2.7.1.11). Catalysed by 6-phosphofructokinase 1: pfkA (CWC46_03485); 6-phosphofructokinase 2: CWC46_17680.
(4) D-Fructose 1,6-bisphosphate <=> Glycerone phosphate + D-Glyceraldehyde 3-phosphate (R01068, EC 4.1.2.13). Catalysed by fructose-bisphosphate aldolase, class II: CWC46_00260, CWC46_00265, CWC46_05685.
(5) Glycerone phosphate <=> D-Glyceraldehyde 3-phosphate. D-Glyceraldehyde 3-phosphate <=> Glycerone phosphate (R01015, EC 5.3.1.1). Catalysed by triosephosphate isomerase (TIM): CWC46_03500.
(6) D-Glyceraldehyde 3-phosphate <=> 3-Phospho-D-glyceroyl phosphate. D-Glyceraldehyde 3-phosphate + Orthophosphate + NAD+ <=> 3-Phospho-D-glyceroyl phosphate + NADH + H+ (R01061, EC 1.2.1.12). Catalysed by glyceraldehyde 3-phosphate dehydrogenase (phosphorylating): gap (CWC46_13500), CWC46_14045.
(7) 3-Phospho-D-glyceroyl phosphate <=> 3-Phospho-D-glycerate. ATP + 3-Phospho-D-glycerate <=> ADP + 3-Phospho-D-glyceroyl phosphate (R01512, EC 2.7.2.3). Catalysed by phosphoglycerate kinase: CWC46_05680.
(8) 3-Phospho-D-glycerate <=> 2-Phospho-D-glycerate. 2-Phospho-D-glycerate <=> 3-Phospho-D-glycerate (R01518, EC 5.4.2.11). Catalysed by 2,3-bisphosphoglycerate-dependent phosphoglycerate mutase: CWC46_17960; 2,3-bisphosphoglycerate-dependent phosphoglycerate mutase: CWC46_05770.
(9) 2-Phospho-D-glycerate <=> Phosphoenolpyruvate. 2-Phospho-D-glycerate <=> Phosphoenolpyruvate + H2O (R00658, EC 4.2.1.11). Catalysed by enolase 1/2/3: CWC46_07265, CWC46_10995.
(10) Phosphoenolpyruvate => Pyruvate. ATP + Pyruvate <=> ADP + Phosphoenolpyruvate (R00200, EC 2.7.1.40). Catalysed by pyruvate kinase: CWC46_12125, pyk (CWC46_15210).

## Reaction sequence 3
(1) Acetyl-CoA + Oxaloacetate <=> Citrate. Citrate + CoA <=> Acetyl-CoA + H2O + Oxaloacetate (R00351, EC 2.3.3.1). Catalysed by citrate synthase: gltA (CWC46_09785), gltA (CWC46_18120).
(2) Citrate => Isocitrate. Citrate <=> cis-Aconitate + H2O (R01325, EC 4.2.1.3). Catalysed by aconitate hydratase 2 / 2-methylisocitrate dehydratase: acnB (CWC46_06305), acnB (CWC46_11320); aconitate hydratase A / 2-methylisocitrate dehydratase: acnA (CWC46_12305). Then: Isocitrate <=> cis-Aconitate + H2O (R01900, EC 4.2.1.3). Catalysed by aconitate hydratase 2 / 2-methylisocitrate dehydratase: acnB; aconitate hydratase A / 2-methylisocitrate dehydratase: acnA. Alternatively: Citrate <=> Isocitrate (R01324, EC 4.2.1.3). Catalysed by aconitate hydratase 2 / 2-methylisocitrate dehydratase: acnB; aconitate hydratase A / 2-methylisocitrate dehydratase: acnA.
(3) Isocitrate => 2-Oxoglutarate. Isocitrate + NADP+ <=> Oxalosuccinate + NADPH + H+ (R01899, EC 1.1.1.42). Catalysed by isocitrate dehydrogenase: CWC46_14705. Then: Oxalosuccinate <=> 2-Oxoglutarate + CO2 (R00268, EC 1.1.1.42). Catalysed by isocitrate dehydrogenase: CWC46_14705. Alternatively: Isocitrate + NADP+ <=> 2-Oxoglutarate + CO2 + NADPH + H+ (R00267, EC 1.1.1.42). Catalysed by isocitrate dehydrogenase: CWC46_14705.
(4) 2-Oxoglutarate + Enzyme N6-(lipoyl)lysine => [Dihydrolipoyllysine-residue succinyltransferase] S-succinyldihydrolipoyllysine. 2-Oxoglutarate + Thiamin diphosphate <=> 3-Carboxy-1-hydroxypropyl-ThPP + CO2 (R00621, EC 1.2.4.2). Catalysed by 2-oxoglutarate dehydrogenase E1 component: CWC46_18095. Then: 3-Carboxy-1-hydroxypropyl-ThPP + Enzyme N6-(lipoyl)lysine <=> [Dihydrolipoyllysine-residue succinyltransferase] S-succinyldihydrolipoyllysine + Thiamin diphosphate (R03316, EC 1.2.4.2). Catalysed by 2-oxoglutarate dehydrogenase E1 component: CWC46_18095. Alternatively: 2-Oxoglutarate + Enzyme N6-(lipoyl)lysine <=> [Dihydrolipoyllysine-residue succinyltransferase] S-succinyldihydrolipoyllysine + CO2 (R01700, EC 1.2.4.2). Catalysed by 2-oxoglutarate dehydrogenase E1 component: CWC46_18095.
(5) [Dihydrolipoyllysine-residue succinyltransferase] S-succinyldihydrolipoyllysine => Succinyl-CoA + Enzyme N6-(dihydrolipoyl)lysine. Succinyl-CoA + Enzyme N6-(dihydrolipoyl)lysine <=> CoA + [Dihydrolipoyllysine-residue succinyltransferase] S-succinyldihydrolipoyllysine (R02570, EC 2.3.1.61). Catalysed by 2-oxoglutarate dehydrogenase E2 component (dihydrolipoamide succinyltransferase): CWC46_18090.
(6) Enzyme N6-(dihydrolipoyl)lysine => Enzyme N6-(lipoyl)lysine. Enzyme N6-(dihydrolipoyl)lysine + NAD+ <=> Enzyme N6-(lipoyl)lysine + NADH + H+ (R07618, EC 1.8.1.4). Catalysed by dihydrolipoyl dehydrogenase: lpdA (CWC46_06295).
(7) Succinyl-CoA <=> Succinate. ATP + Succinate + CoA <=> ADP + Orthophosphate + Succinyl-CoA (R00405, EC 6.2.1.5). Catalysed by succinyl-CoA synthetase alpha subunit: CWC46_18080; succinyl-CoA synthetase beta subunit: CWC46_18085.
(8) Succinate <=> Fumarate. Quinone + Succinate <=> Hydroquinone + Fumarate (R02164, EC 1.3.5.1). Catalysed by succinate dehydrogenase flavoprotein subunit: CWC46_18105; succinate dehydrogenase iron-sulfur subunit: sdhB (CWC46_18100); succinate dehydrogenase cytochrome b subunit: CWC46_18115; succinate dehydrogenase membrane anchor subunit: sdhD (CWC46_18110); succinate dehydrogenase flavoprotein subunit: CWC46_05220; succinate dehydrogenase iron-sulfur subunit: CWC46_05215; succinate dehydrogenase subunit C: CWC46_05210; succinate dehydrogenase subunit D: CWC46_05205.
(9) Fumarate <=> (S)-Malate. (S)-Malate <=> Fumarate + H2O (R01082, EC 4.2.1.2). Catalysed by fumarate hydratase, class I: CWC46_20925; fumarate hydratase, class II: fumC (CWC46_13640).
(10) (S)-Malate <=> Oxaloacetate. (S)-Malate + NAD+ <=> Oxaloacetate + NADH + H+ (R00342, EC 1.1.1.37). Catalysed by malate dehydrogenase: CWC46_22190.

## Reaction sequence 4
(1) Acetyl-CoA + Oxaloacetate <=> Citrate. Reaction R00351 (gltA), as in step 1 of reaction sequence 3.
(2) Citrate => cis-Aconitate. Reaction R01325 (acnB, acnA), as in step 2 of reaction sequence 3.
(3) cis-Aconitate => Isocitrate. Reaction R01900 (acnB, acnA), as in step 2 of reaction sequence 3.
(4) Isocitrate => Glyoxylate. Isocitrate <=> Succinate + Glyoxylate (R00479, EC 4.1.3.1). Catalysed by isocitrate/methylisocitrate lyase: CWC46_04945.
(5) Acetyl-CoA + Glyoxylate <=> (S)-Malate. (S)-Malate + CoA <=> Acetyl-CoA + H2O + Glyoxylate (R00472, EC 2.3.3.9). Catalysed by malate synthase: CWC46_04940.
(6) (S)-Malate <=> Oxaloacetate. Reaction R00342 (CWC46_22190), as in step 10 of reaction sequence 3.

## Reaction sequence 5
(1) beta-D-Glucose 6-phosphate => D-Glucono-1,5-lactone 6-phosphate. Reaction R02736 (zwf), as in step 1 of reaction sequence 1.
(2) D-Glucono-1,5-lactone 6-phosphate => 6-Phospho-D-gluconate. Reaction R02035 (CWC46_17900), as in step 2 of reaction sequence 1.
(3) 6-Phospho-D-gluconate => 2-Dehydro-3-deoxy-6-phospho-D-gluconate. 6-Phospho-D-gluconate <=> 2-Dehydro-3-deoxy-6-phospho-D-gluconate + H2O (R02036, EC 4.2.1.12). Catalysed by phosphogluconate dehydratase: CWC46_04045.
(4) 2-Dehydro-3-deoxy-6-phospho-D-gluconate <=> D-Glyceraldehyde 3-phosphate + Pyruvate (R05605, EC 4.1.2.14). Catalysed by 2-dehydro-3-deoxyphosphogluconate aldolase / (4S)-4-hydroxy-2-oxoglutarate aldolase: CWC46_15195.

## Reaction sequence 6
(1) Glycine + Lipoylprotein <=> [Protein]-S8-aminomethyldihydrolipoyllysine + CO2 (R03425, EC 1.4.4.2). Catalysed by glycine cleavage system P protein (glycine dehydrogenase): CWC46_21795.
(2) [Protein]-S8-aminomethyldihydrolipoyllysine + Tetrahydrofolate <=> Dihydrolipoylprotein + 5,10-Methylenetetrahydrofolate + Ammonia (R04125, EC 2.1.2.10). Catalysed by glycine cleavage system T protein (aminomethyltransferase): gcvT (CWC46_21805).
(3) Dihydrolipoylprotein => Lipoylprotein. Dihydrolipoylprotein + NAD+ <=> Lipoylprotein + NADH + H+ (R03815, EC 1.8.1.4). Catalysed by dihydrolipoyl dehydrogenase: lpdA.
(4) From the substrate of step 2: Glycine + Tetrahydrofolate => Ammonia + 5,10-Methylenetetrahydrofolate. Glycine + Tetrahydrofolate + NAD+ <=> 5,10-Methylenetetrahydrofolate + Ammonia + CO2 + NADH + H+ (R01221, EC 1.4.1.27). Catalysed by glycine cleavage system P protein (glycine dehydrogenase): CWC46_21795; dihydrolipoyl dehydrogenase: lpdA; glycine cleavage system T protein (aminomethyltransferase): gcvT; glycine cleavage system H protein: gcvH (CWC46_21800).

## Reaction sequence 7
(1) 3-Phospho-D-glycerate => 3-Phosphonooxypyruvate. 3-Phospho-D-glycerate + NAD+ <=> 3-Phosphonooxypyruvate + NADH + H+ (R01513, EC 1.1.1.95). Catalysed by D-3-phosphoglycerate dehydrogenase / 2-oxoglutarate reductase: CWC46_05740, CWC46_06320, CWC46_19590.
(2) 3-Phosphonooxypyruvate => O-Phospho-L-serine. O-Phospho-L-serine + 2-Oxoglutarate <=> 3-Phosphonooxypyruvate + L-Glutamate (R04173, EC 2.6.1.52). Catalysed by phosphoserine aminotransferase: CWC46_01630, CWC46_15740.
(3) O-Phospho-L-serine => L-Serine. O-Phospho-L-serine + H2O <=> L-Serine + Orthophosphate (R00582, EC 3.1.3.3). Catalysed by phosphoserine phosphatase: serB (CWC46_22580).

## Reaction sequence 8
(1) Pyruvate + Thiamin diphosphate => 2-(alpha-Hydroxyethyl)thiamine diphosphate. Pyruvate + Thiamin diphosphate <=> 2-(alpha-Hydroxyethyl)thiamine diphosphate + CO2 (R00014, EC 1.2.4.1). Catalysed by pyruvate dehydrogenase E1 component: aceE (CWC46_06285).
(2) 2-(alpha-Hydroxyethyl)thiamine diphosphate + Enzyme N6-(lipoyl)lysine <=> [Dihydrolipoyllysine-residue acetyltransferase] S-acetyldihydrolipoyllysine + Thiamin diphosphate (R03270, EC 1.2.4.1). Catalysed by pyruvate dehydrogenase E1 component: aceE.
(3) [Dihydrolipoyllysine-residue acetyltransferase] S-acetyldihydrolipoyllysine => Acetyl-CoA + Enzyme N6-(dihydrolipoyl)lysine. Acetyl-CoA + Enzyme N6-(dihydrolipoyl)lysine <=> CoA + [Dihydrolipoyllysine-residue acetyltransferase] S-acetyldihydrolipoyllysine (R02569, EC 2.3.1.12). Catalysed by pyruvate dehydrogenase E2 component (dihydrolipoyllysine-residue acetyltransferase): aceF (CWC46_06290), CWC46_22440.
* Alternative to steps 1-3: Pyruvate => Acetyl-CoA. Pyruvate + CoA + NAD+ <=> Acetyl-CoA + CO2 + NADH + H+ (R00209, EC 1.2.1.104). Catalysed by pyruvate dehydrogenase E1 component: aceE; dihydrolipoyl dehydrogenase: lpdA; pyruvate dehydrogenase E2 component (dihydrolipoyllysine-residue acetyltransferase): aceF, CWC46_22440. Alternatively: 2 Reduced ferredoxin + Acetyl-CoA + CO2 + 2 H+ <=> 2 Oxidized ferredoxin + Pyruvate + CoA (R01196, EC 1.2.7.1). Catalysed by pyruvate-ferredoxin/flavodoxin oxidoreductase: nifJ (CWC46_05320), nifJ (CWC46_15450), nifJ (CWC46_21420). Alternatively: Pyruvate + CoA + Oxidized flavodoxin <=> Acetyl-CoA + CO2 + Reduced flavodoxin (R10866, EC 1.2.8.1). Catalysed by pyruvate-ferredoxin/flavodoxin oxidoreductase: nifJ.
(4) Enzyme N6-(dihydrolipoyl)lysine => Enzyme N6-(lipoyl)lysine. Reaction R07618 (lpdA), as in step 6 of reaction sequence 3.

## Reaction sequence 9
(1) L-Serine => O-Acetyl-L-serine. L-Serine + Acetyl-CoA <=> O-Acetyl-L-serine + CoA (R00586, EC 2.3.1.30). Catalysed by serine O-acetyltransferase: CWC46_01890.
(2) O-Acetyl-L-serine + Hydrogen sulfide => L-Cysteine. O-Acetyl-L-serine + Hydrogen sulfide <=> L-Cysteine + Acetate (R00897, EC 2.5.1.47). Catalysed by cysteine synthase: CWC46_18920, cysK (CWC46_20960).

## Reaction sequence 10
(1) Acetyl-CoA <=> Acetyl phosphate. Acetyl-CoA + Orthophosphate <=> CoA + Acetyl phosphate (R00230, EC 2.3.1.8). Catalysed by phosphate acetyltransferase: CWC46_10400.
(2) Acetyl phosphate <=> Acetate. ATP + Acetate <=> ADP + Acetyl phosphate (R00315, EC 2.7.2.1). Catalysed by acetate kinase: CWC46_10405.

## Reaction sequence 11 (genes listed for only part of it)
(1) CO2 + D-Ribulose 1,5-bisphosphate => 3-Phospho-D-glycerate. Reaction R00024. No gene is listed for this step.
(2) 3-Phospho-D-glycerate <=> 3-Phospho-D-glyceroyl phosphate. Reaction R01512 (CWC46_05680), as in step 7 of reaction sequence 2.
(3) 3-Phospho-D-glyceroyl phosphate <=> D-Glyceraldehyde 3-phosphate. Reaction R01061 (gap, CWC46_14045), as in step 6 of reaction sequence 2.
(4) D-Glyceraldehyde 3-phosphate <=> Glycerone phosphate. Reaction R01015 (CWC46_03500), as in step 5 of reaction sequence 2.
(5) D-Glyceraldehyde 3-phosphate + Glycerone phosphate <=> D-Fructose 1,6-bisphosphate. Reaction R01068 (CWC46_00260, CWC46_00265, CWC46_05685), as in step 4 of reaction sequence 2.
(6) D-Fructose 1,6-bisphosphate => D-Fructose 6-phosphate. D-Fructose 1,6-bisphosphate + H2O <=> D-Fructose 6-phosphate + Orthophosphate (R00762, EC 3.1.3.11). Catalysed by fructose-1,6-bisphosphatase II: glpX (CWC46_03520); fructose-1,6-bisphosphatase I: CWC46_05595.
(7) D-Fructose 6-phosphate + D-Glyceraldehyde 3-phosphate <=> D-Erythrose 4-phosphate + D-Xylulose 5-phosphate. Reaction R01067 (tkt, CWC46_09310, CWC46_09315), as in step 8 of reaction sequence 1.
(8) D-Erythrose 4-phosphate + Glycerone phosphate => Sedoheptulose 1,7-bisphosphate. Sedoheptulose 1,7-bisphosphate <=> Glycerone phosphate + D-Erythrose 4-phosphate (R01829, EC 4.1.2.13). Catalysed by fructose-bisphosphate aldolase, class II: CWC46_00260, CWC46_00265, CWC46_05685.
(9) From the product of step 7: D-Erythrose 4-phosphate + D-Fructose 6-phosphate <=> Sedoheptulose 7-phosphate + D-Glyceraldehyde 3-phosphate. Reaction R08575 (tal), as in step 7 of reaction sequence 1.
(10) From the product of step 8: Sedoheptulose 1,7-bisphosphate => Sedoheptulose 7-phosphate. Reaction R01845. No gene is listed for this step.
(11) Sedoheptulose 7-phosphate + D-Glyceraldehyde 3-phosphate <=> D-Ribose 5-phosphate + D-Xylulose 5-phosphate. Reaction R01641 (tkt, CWC46_09310, CWC46_09315), as in step 6 of reaction sequence 1.
(12) D-Ribose 5-phosphate <=> D-Ribulose 5-phosphate. Reaction R01056 (CWC46_05735, rpiB), as in step 5 of reaction sequence 1.
(13) From the product of step 11: D-Xylulose 5-phosphate <=> D-Ribulose 5-phosphate. Reaction R01529 (CWC46_00555), as in step 4 of reaction sequence 1.
(14) D-Ribulose 5-phosphate => D-Ribulose 1,5-bisphosphate. ATP + D-Ribulose 5-phosphate <=> ADP + D-Ribulose 1,5-bisphosphate (R01523, EC 2.7.1.19). Catalysed by phosphoribulokinase: CWC46_04545.

## Reaction sequence 12 (genes listed for only part of it)
(1) Acetyl-CoA <=> Pyruvate. Reaction R01196 (nifJ), as in the alternative to steps 1-3 of reaction sequence 8. Alternatively: Reaction R10866 (nifJ), as in the alternative to steps 1-3 of reaction sequence 8.
(2) Pyruvate => Phosphoenolpyruvate. ATP + Pyruvate + H2O <=> AMP + Phosphoenolpyruvate + Orthophosphate (R00199, EC 2.7.9.2). Catalysed by pyruvate, water dikinase: CWC46_12060.
(3) Phosphoenolpyruvate => Oxaloacetate. Orthophosphate + Oxaloacetate <=> H2O + Phosphoenolpyruvate + CO2 (R00345, EC 4.1.1.31). Catalysed by phosphoenolpyruvate carboxylase: CWC46_01975.
(4) Oxaloacetate <=> (S)-Malate. Reaction R00342 (CWC46_22190), as in step 10 of reaction sequence 3.
(5) (S)-Malate <=> Fumarate. Reaction R01082 (CWC46_20925, fumC), as in step 9 of reaction sequence 3.
(6) Fumarate <=> Succinate. Reaction R02164 (CWC46_18105, sdhB, CWC46_18115, sdhD, CWC46_05220, CWC46_05215, CWC46_05210, CWC46_05205), as in step 8 of reaction sequence 3.
(7) Succinate <=> Succinyl-CoA. Reaction R00405 (CWC46_18080, CWC46_18085), as in step 7 of reaction sequence 3.
(8) Succinyl-CoA <=> 2-Oxoglutarate. Reaction R01197. No gene is listed for this step.
(9) 2-Oxoglutarate <=> Isocitrate. Reaction R00267 (CWC46_14705), as in step 3 of reaction sequence 3.
(10) Isocitrate => cis-Aconitate. Reaction R01900 (acnB, acnA), as in step 2 of reaction sequence 3.
(11) cis-Aconitate => Citrate. Reaction R01325 (acnB, acnA), as in step 2 of reaction sequence 3.
(12) Citrate => (3S)-Citryl-CoA. Reaction R01322. No gene is listed for this step.
(13) (3S)-Citryl-CoA => Oxaloacetate + Acetyl-CoA. Reaction R00354. No gene is listed for this step.

## Further reactions
* Acetyl-CoA => Malonyl-CoA. ATP + Acetyl-CoA + HCO3- <=> ADP + Orthophosphate + Malonyl-CoA (R00742, EC 6.4.1.2). Catalysed by acetyl-CoA carboxylase, biotin carboxylase subunit: accC (CWC46_00845), CWC46_16510; acetyl-CoA carboxylase carboxyl transferase subunit alpha: CWC46_19415; acetyl-CoA carboxylase carboxyl transferase subunit beta: CWC46_10310; acetyl-CoA carboxylase biotin carboxyl carrier protein: CWC46_00840, CWC46_16515.
* 3-Hydroxypropionyl-CoA => Propenoyl-CoA. 3-Hydroxypropionyl-CoA <=> Propenoyl-CoA + H2O (R03045, EC 4.2.1.17). Catalysed by 3-hydroxyacyl-CoA dehydrogenase / enoyl-CoA hydratase / 3-hydroxybutyryl-CoA epimerase: CWC46_10205; 3-hydroxyacyl-CoA dehydrogenase / enoyl-CoA hydratase / 3-hydroxybutyryl-CoA epimerase / enoyl-CoA isomerase: CWC46_00965.
* Crotonoyl-CoA <=> (S)-3-Hydroxybutanoyl-CoA. (S)-3-Hydroxybutanoyl-CoA <=> Crotonoyl-CoA + H2O (R03026, EC 4.2.1.17). Catalysed by 3-hydroxyacyl-CoA dehydrogenase / enoyl-CoA hydratase / 3-hydroxybutyryl-CoA epimerase: CWC46_10205; 3-hydroxyacyl-CoA dehydrogenase / enoyl-CoA hydratase / 3-hydroxybutyryl-CoA epimerase / enoyl-CoA isomerase: CWC46_00965.
* (S)-3-Hydroxybutanoyl-CoA <=> Acetoacetyl-CoA. (S)-3-Hydroxybutanoyl-CoA + NAD+ <=> Acetoacetyl-CoA + NADH + H+ (R01975, EC 1.1.1.35). Catalysed by 3-hydroxyacyl-CoA dehydrogenase / enoyl-CoA hydratase / 3-hydroxybutyryl-CoA epimerase: CWC46_10205; 3-hydroxyacyl-CoA dehydrogenase / enoyl-CoA hydratase / 3-hydroxybutyryl-CoA epimerase / enoyl-CoA isomerase: CWC46_00965.
* Acetoacetyl-CoA <=> Acetyl-CoA. 2 Acetyl-CoA <=> CoA + Acetoacetyl-CoA (R00238, EC 2.3.1.9). Catalysed by acetyl-CoA C-acetyltransferase: CWC46_18505.
* Glycine => L-Serine. 5,10-Methylenetetrahydrofolate + Glycine + H2O <=> Tetrahydrofolate + L-Serine (R00945, EC 2.1.2.1). Catalysed by glycine hydroxymethyltransferase: CWC46_09005, CWC46_13555.
* (S)-Malate <=> Pyruvate. (S)-Malate + NAD+ <=> Pyruvate + CO2 + NADH + H+ (R00214, EC 1.1.1.38). Catalysed by malate dehydrogenase (oxaloacetate-decarboxylating): CWC46_11215.
* Acetate => Acetyl-CoA. ATP + Acetate + CoA <=> AMP + Diphosphate + Acetyl-CoA (R00235, EC 6.2.1.1). Catalysed by acetyl-CoA synthetase: acs (CWC46_21480).
* CO2 => Formate. CO2 + Hydrogen <=> Formate (R12754, EC 1.17.98.5). Catalysed by formate dehydrogenase (hydrogenase) / hydrogen-dependent carbon dioxide reductase: CWC46_17405.
* 10-Formyltetrahydrofolate => 5,10-Methenyltetrahydrofolate. 5,10-Methenyltetrahydrofolate + H2O <=> 10-Formyltetrahydrofolate + H+ (R01655, EC 3.5.4.9). Catalysed by methylenetetrahydrofolate dehydrogenase (NADP+) / methenyltetrahydrofolate cyclohydrolase: CWC46_09655.
* 5,10-Methenyltetrahydrofolate => 5,10-Methylenetetrahydrofolate. 5,10-Methylenetetrahydrofolate + NADP+ <=> 5,10-Methenyltetrahydrofolate + NADPH (R01220, EC 1.5.1.5). Catalysed by methylenetetrahydrofolate dehydrogenase (NADP+) / methenyltetrahydrofolate cyclohydrolase: CWC46_09655.
* 5,10-Methylenetetrahydrofolate => 5-Methyltetrahydrofolate. 5-Methyltetrahydrofolate + NAD+ <=> 5,10-Methylenetetrahydrofolate + NADH + H+ (R07168, EC 1.5.1.54). Catalysed by methylenetetrahydrofolate reductase (NADH): metF (CWC46_03595).
* 3-Oxopropanoate => Acetyl-CoA. 3-Oxopropanoate + CoA + NAD+ <=> Acetyl-CoA + CO2 + NADH + H+ (R00705, EC 1.2.1.18, 1.2.1.27). Catalysed by malonate-semialdehyde dehydrogenase (acetylating) / methylmalonate-semialdehyde dehydrogenase: mmsA (CWC46_21310).
* 3-Oxopropanoate => Acetyl-CoA. 3-Oxopropanoate + CoA + NADP+ <=> Acetyl-CoA + CO2 + NADPH + H+ (R00706, EC 1.2.1.18). Catalysed by malonate-semialdehyde dehydrogenase (acetylating) / methylmalonate-semialdehyde dehydrogenase: mmsA.
* 2-Dehydro-3-deoxy-D-gluconate => 2-Dehydro-3-deoxy-6-phospho-D-gluconate. ATP + 2-Dehydro-3-deoxy-D-gluconate <=> ADP + 2-Dehydro-3-deoxy-6-phospho-D-gluconate (R01541, EC 2.7.1.45). Catalysed by 2-dehydro-3-deoxygluconokinase: CWC46_03215, CWC46_16885.
* Oxaloacetate => Phosphoenolpyruvate. ATP + Oxaloacetate <=> ADP + Phosphoenolpyruvate + CO2 (R00341, EC 4.1.1.49). Catalysed by phosphoenolpyruvate carboxykinase (ATP): pckA (CWC46_00640).
* (S)-Malate <=> Pyruvate + CO2. (S)-Malate + NADP+ <=> Pyruvate + CO2 + NADPH + H+ (R00216, EC 1.1.1.40). Catalysed by malate dehydrogenase (oxaloacetate-decarboxylating)(NADP+): CWC46_21025.
* D-Ribose 5-phosphate <=> 5-Phospho-alpha-D-ribose 1-diphosphate. ATP + D-Ribose 5-phosphate <=> AMP + 5-Phospho-alpha-D-ribose 1-diphosphate (R01049, EC 2.7.6.1). Catalysed by ribose-phosphate pyrophosphokinase: CWC46_13305.
* (Z)-But-2-ene-1,2,3-tricarboxylate <=> (2S,3R)-3-Hydroxybutane-1,2,3-tricarboxylate. (2S,3R)-3-Hydroxybutane-1,2,3-tricarboxylate <=> (Z)-But-2-ene-1,2,3-tricarboxylate + H2O (R04425, EC 4.2.1.99). Catalysed by aconitate hydratase 2 / 2-methylisocitrate dehydratase: acnB; aconitate hydratase A / 2-methylisocitrate dehydratase: acnA.
* (S)-3-Hydroxybutanoyl-CoA <=> Acetoacetyl-CoA. (S)-3-Hydroxybutanoyl-CoA + NADP+ <=> Acetoacetyl-CoA + NADPH + H+ (R01976, EC 1.1.1.157). Catalysed by 3-hydroxybutyryl-CoA dehydrogenase: CWC46_10595.
* 2-Oxoglutarate => Succinyl-CoA. 2-Oxoglutarate + CoA + NAD+ <=> Succinyl-CoA + CO2 + NADH + H+ (R08549, EC 1.2.1.105). Catalysed by 2-oxoglutarate dehydrogenase E1 component: CWC46_18095; dihydrolipoyl dehydrogenase: lpdA; 2-oxoglutarate dehydrogenase E2 component (dihydrolipoamide succinyltransferase): CWC46_18090.
* alpha-D-Glucose 6-phosphate <=> beta-D-Fructose 6-phosphate (R02740, EC 5.3.1.9). Catalysed by glucose-6-phosphate isomerase: CWC46_05615.
* L-Serine => Ammonia + Pyruvate. L-Serine <=> Pyruvate + Ammonia (R00220, EC 4.3.1.17, 4.3.1.19). Catalysed by L-serine dehydratase: CWC46_09610, CWC46_14505; threonine dehydratase: ilvA (CWC46_03745).
* Ammonia => Carbamoyl phosphate. ATP + Ammonia + HCO3- <=> ADP + Carbamoyl phosphate + H2O (R00150, EC 2.7.2.2). Catalysed by carbamate kinase: arcC (CWC46_17000).
* Formate => CO2. Formate + NAD+ <=> H+ + CO2 + NADH (R00519, EC 1.17.1.9). Catalysed by formate dehydrogenase major subunit: fdnG (CWC46_10695); formate dehydrogenase iron-sulfur subunit: fdxH (CWC46_10700); formate dehydrogenase subunit gamma: CWC46_10705.
* D-Gluconic acid => 6-Phospho-D-gluconate. ATP + D-Gluconic acid <=> ADP + 6-Phospho-D-gluconate (R01737, EC 2.7.1.12). Catalysed by gluconokinase: idnK (CWC46_04040), idnK (CWC46_04190).
* Formaldehyde => Formate. S-Formylglutathione + H2O <=> Formate + Glutathione (R00527, EC 3.1.2.12). Catalysed by S-formylglutathione hydrolase: fghA (CWC46_16065).
* Formaldehyde => Formate. S-(Hydroxymethyl)glutathione + NAD+ <=> S-Formylglutathione + NADH + H+ (R06983, EC 1.1.1.284). Catalysed by S-(hydroxymethyl)glutathione dehydrogenase / alcohol dehydrogenase: CWC46_16060.
* D-Glucono-1,5-lactone => D-Gluconic acid. D-Glucono-1,5-lactone + H2O <=> D-Gluconic acid (R01519, EC 3.1.1.17). Catalysed by gluconolactonase: CWC46_05695.

Name of this pathway: Carbon metabolism - Prodigiosinella confusarubida ATCC 39006
KEGG pathway serq01200
Class: Pathway map

Carbon metabolism is the most basic aspect of life. This map presents an overall view of central carbon metabolism, where the number of carbons is shown for each compound denoted by a circle, excluding a cofactor (CoA, CoM, THF, or THMPT) that is replaced by an asterisk. The map contains carbon utilization pathways of glycolysis (map00010), pentose phosphate pathway (map00030), and citrate cycle (map00020), and six known carbon fixation pathways (map00710 and map00720) as well as some pathways of methane metabolism (map00680). The six carbon fixation pathways are: (1) reductive pentose phosphate cycle (Calvin cycle) in plants and cyanobacteria that perform oxygenic photosynthesis, (2) reductive citrate cycle in photosynthetic green sulfur bacteria and some chemolithoautotrophs, (3) 3-hydroxypropionate bi-cycle in photosynthetic green nonsulfur bacteria, two variants of 4-hydroxybutyrate pathways in Crenarchaeota called (4) hydroxypropionate-hydroxybutyrate cycle and (5) dicarboxylate-hydroxybutyrate cycle, and (6) reductive acetyl-CoA pathway in methanogenic bacteria.

## Modules complete in this genome
* Serine biosynthesis, glycerate-3P => serine (M00020)
* Cysteine biosynthesis, serine => cysteine (M00021)
* Citrate cycle, first carbon oxidation, oxaloacetate => 2-oxoglutarate (M00010)
* Citrate cycle, second carbon oxidation, 2-oxoglutarate => oxaloacetate (M00011)
* Glyoxylate cycle (M00012)
* Glycolysis, core module involving three-carbon compounds (M00002)
* Pentose phosphate pathway (Pentose phosphate cycle) (M00004)
* PRPP biosynthesis, ribose-5P => PRPP (M00005)
* Pentose phosphate pathway, oxidative phase, glucose-6P => ribulose-5P (M00006)
* Glycolysis (Embden-Meyerhof pathway), glucose => pyruvate (M00001)
* Pentose phosphate pathway, non-oxidative phase, fructose-6P => ribose-5P (M00007)
* Entner-Doudoroff pathway, glucose-6P => glyceraldehyde-3P + pyruvate (M00008)
* Citrate cycle (TCA cycle, Krebs cycle) (M00009)
* Glycine cleavage system (M00621)
* Phosphate acetyltransferase-acetate kinase pathway, acetyl-CoA => acetate (M00579)
* CAM (Crassulacean acid metabolism), dark (M00168)
* Pyruvate oxidation, pyruvate => acetyl-CoA (M00307)
